A KEGG organism pathway
Organism: Metabacillus sp. B2-18 (Prokaryotes > Bacteria > Bacilli > Metabacillus)
Derived from the reference map by orthology, which does not show that the pathway is active here.

[Reaction sequence 1]
1. beta-D-Glucose 6-phosphate => D-Glucono-1,5-lactone 6-phosphate. beta-D-Glucose 6-phosphate + NADP+ <=> D-Glucono-1,5-lactone 6-phosphate + NADPH + H+ (R02736, EC 1.1.1.363, 1.1.1.49). Catalysed by glucose-6-phosphate 1-dehydrogenase: zwf (LPC09_12205), zwf (LPC09_16695). Alternatively: beta-D-Glucose 6-phosphate + NAD+ <=> D-Glucono-1,5-lactone 6-phosphate + NADH + H+ (R10907, EC 1.1.1.363). Catalysed by glucose-6-phosphate 1-dehydrogenase: zwf.
2. D-Glucono-1,5-lactone 6-phosphate => 6-Phospho-D-gluconate. D-Glucono-1,5-lactone 6-phosphate + H2O <=> 6-Phospho-D-gluconate (R02035, EC 3.1.1.31). Catalysed by 6-phosphogluconolactonase: LPC09_07415.
3. 6-Phospho-D-gluconate => D-Ribulose 5-phosphate. 6-Phospho-D-gluconate + NADP+ <=> D-Ribulose 5-phosphate + CO2 + NADPH + H+ (R01528, EC 1.1.1.44). Catalysed by 6-phosphogluconate dehydrogenase: gnd (LPC09_12200), gnd (LPC09_14415), gndA (LPC09_16710). Alternatively: 6-Phospho-D-gluconate + NAD+ <=> D-Ribulose 5-phosphate + CO2 + NADH + H+ (R10221, EC 1.1.1.343). Catalysed by 6-phosphogluconate dehydrogenase: gnd, gndA.
4. D-Ribulose 5-phosphate <=> D-Xylulose 5-phosphate (R01529, EC 5.1.3.1). Catalysed by ribulose-phosphate 3-epimerase: rpe (LPC09_09460).
5. From the product of step 3: D-Ribulose 5-phosphate <=> D-Ribose 5-phosphate. D-Ribose 5-phosphate <=> D-Ribulose 5-phosphate (R01056, EC 5.3.1.6). Catalysed by ribose 5-phosphate isomerase B: rpiB (LPC09_24250).
6. D-Ribose 5-phosphate + D-Xylulose 5-phosphate <=> Sedoheptulose 7-phosphate + D-Glyceraldehyde 3-phosphate. Sedoheptulose 7-phosphate + D-Glyceraldehyde 3-phosphate <=> D-Ribose 5-phosphate + D-Xylulose 5-phosphate (R01641, EC 2.2.1.1). Catalysed by transketolase: tkt (LPC09_21245).
7. Sedoheptulose 7-phosphate + D-Glyceraldehyde 3-phosphate <=> D-Erythrose 4-phosphate + D-Fructose 6-phosphate (R08575, EC 2.2.1.2). Catalysed by transaldolase: LPC09_16350.
8. D-Erythrose 4-phosphate + D-Xylulose 5-phosphate <=> D-Fructose 6-phosphate + D-Glyceraldehyde 3-phosphate. D-Fructose 6-phosphate + D-Glyceraldehyde 3-phosphate <=> D-Erythrose 4-phosphate + D-Xylulose 5-phosphate (R01067, EC 2.2.1.1). Catalysed by transketolase: tkt.
9. D-Fructose 6-phosphate <=> alpha-D-Glucose 6-phosphate. alpha-D-Glucose 6-phosphate <=> D-Fructose 6-phosphate (R13199, EC 5.3.1.9). Catalysed by glucose-6-phosphate isomerase: LPC09_12190, LPC09_20385.
10. alpha-D-Glucose 6-phosphate <=> beta-D-Glucose 6-phosphate (R02739, EC 5.3.1.9). Catalysed by glucose-6-phosphate isomerase: LPC09_12190, LPC09_20385.

[Reaction sequence 2]
1. alpha-D-Glucose => alpha-D-Glucose 6-phosphate. ATP + alpha-D-Glucose <=> ADP + alpha-D-Glucose 6-phosphate (R01786, EC 2.7.1.2). Catalysed by glucokinase: LPC09_17420, LPC09_23975.
2. alpha-D-Glucose 6-phosphate <=> D-Fructose 6-phosphate. Reaction R13199 (LPC09_12190, LPC09_20385), as in step 9 of reaction sequence 1.
3. D-Fructose 6-phosphate => D-Fructose 1,6-bisphosphate. ATP + D-Fructose 6-phosphate <=> ADP + D-Fructose 1,6-bisphosphate (R00756, EC 2.7.1.11). Catalysed by 6-phosphofructokinase 1: pfkA (LPC09_08115), pfkA (LPC09_18840), LPC09_21250.
4. D-Fructose 1,6-bisphosphate <=> Glycerone phosphate + D-Glyceraldehyde 3-phosphate (R01068, EC 4.1.2.13). Catalysed by fructose-bisphosphate aldolase, class II: LPC09_24395; fructose-bisphosphate aldolase / 2-amino-3,7-dideoxy-D-threo-hept-6-ulosonate synthase: LPC09_15055.
5. Glycerone phosphate <=> D-Glyceraldehyde 3-phosphate. D-Glyceraldehyde 3-phosphate <=> Glycerone phosphate (R01015, EC 5.3.1.1). Catalysed by triosephosphate isomerase (TIM): tpiA (LPC09_21725).
6. D-Glyceraldehyde 3-phosphate <=> 3-Phospho-D-glyceroyl phosphate. D-Glyceraldehyde 3-phosphate + Orthophosphate + NAD+ <=> 3-Phospho-D-glyceroyl phosphate + NADH + H+ (R01061, EC 1.2.1.12, 1.2.1.59). Catalysed by glyceraldehyde 3-phosphate dehydrogenase (phosphorylating): gap (LPC09_21735); glyceraldehyde-3-phosphate dehydrogenase (NAD(P)+) (phosphorylating): LPC09_18755. Alternatively: D-Glyceraldehyde 3-phosphate + Orthophosphate + NADP+ <=> 3-Phospho-D-glyceroyl phosphate + NADPH + H+ (R01063, EC 1.2.1.59). Catalysed by glyceraldehyde-3-phosphate dehydrogenase (NAD(P)+) (phosphorylating): LPC09_18755.
7. 3-Phospho-D-glyceroyl phosphate <=> 3-Phospho-D-glycerate. ATP + 3-Phospho-D-glycerate <=> ADP + 3-Phospho-D-glyceroyl phosphate (R01512, EC 2.7.2.3). Catalysed by phosphoglycerate kinase: LPC09_21730.
8. 3-Phospho-D-glycerate <=> 2-Phospho-D-glycerate. 2-Phospho-D-glycerate <=> 3-Phospho-D-glycerate (R01518, EC 5.4.2.12). Catalysed by 2,3-bisphosphoglycerate-independent phosphoglycerate mutase: gpmI (LPC09_21720).
9. 2-Phospho-D-glycerate <=> Phosphoenolpyruvate. 2-Phospho-D-glycerate <=> Phosphoenolpyruvate + H2O (R00658, EC 4.2.1.11). Catalysed by enolase 1/2/3: eno (LPC09_21715).
10. Phosphoenolpyruvate => Pyruvate. ATP + Pyruvate <=> ADP + Phosphoenolpyruvate (R00200, EC 2.7.1.40). Catalysed by pyruvate kinase: pyk (LPC09_18835).

[Reaction sequence 3]
1. Acetyl-CoA + Oxaloacetate <=> Citrate. Citrate + CoA <=> Acetyl-CoA + H2O + Oxaloacetate (R00351, EC 2.3.3.5). Catalysed by 2-methylcitrate synthase: citZ (LPC09_18815).
2. Citrate => Isocitrate. Citrate <=> cis-Aconitate + H2O (R01325, EC 4.2.1.3). Catalysed by aconitate hydratase A / 2-methylisocitrate dehydratase: acnA (LPC09_10680). Then: Isocitrate <=> cis-Aconitate + H2O (R01900, EC 4.2.1.3). Catalysed by aconitate hydratase A / 2-methylisocitrate dehydratase: acnA. Alternatively: Citrate <=> Isocitrate (R01324, EC 4.2.1.3). Catalysed by aconitate hydratase A / 2-methylisocitrate dehydratase: acnA.
3. Isocitrate => 2-Oxoglutarate. Isocitrate + NADP+ <=> Oxalosuccinate + NADPH + H+ (R01899, EC 1.1.1.42). Catalysed by isocitrate dehydrogenase: icd (LPC09_18810). Then: Oxalosuccinate <=> 2-Oxoglutarate + CO2 (R00268, EC 1.1.1.42). Catalysed by isocitrate dehydrogenase: icd. Alternatively: Isocitrate + NADP+ <=> 2-Oxoglutarate + CO2 + NADPH + H+ (R00267, EC 1.1.1.42). Catalysed by isocitrate dehydrogenase: icd.
4. 2-Oxoglutarate + Enzyme N6-(lipoyl)lysine => [Dihydrolipoyllysine-residue succinyltransferase] S-succinyldihydrolipoyllysine. 2-Oxoglutarate + Thiamin diphosphate <=> 3-Carboxy-1-hydroxypropyl-ThPP + CO2 (R00621, EC 1.2.4.2). Catalysed by 2-oxoglutarate dehydrogenase E1 component: sucA (LPC09_15175). Then: 3-Carboxy-1-hydroxypropyl-ThPP + Enzyme N6-(lipoyl)lysine <=> [Dihydrolipoyllysine-residue succinyltransferase] S-succinyldihydrolipoyllysine + Thiamin diphosphate (R03316, EC 1.2.4.2). Catalysed by 2-oxoglutarate dehydrogenase E1 component: sucA. Alternatively: 2-Oxoglutarate + Enzyme N6-(lipoyl)lysine <=> [Dihydrolipoyllysine-residue succinyltransferase] S-succinyldihydrolipoyllysine + CO2 (R01700, EC 1.2.4.2). Catalysed by 2-oxoglutarate dehydrogenase E1 component: sucA.
5. [Dihydrolipoyllysine-residue succinyltransferase] S-succinyldihydrolipoyllysine => Succinyl-CoA + Enzyme N6-(dihydrolipoyl)lysine. Succinyl-CoA + Enzyme N6-(dihydrolipoyl)lysine <=> CoA + [Dihydrolipoyllysine-residue succinyltransferase] S-succinyldihydrolipoyllysine (R02570, EC 2.3.1.61). Catalysed by 2-oxoglutarate dehydrogenase E2 component (dihydrolipoamide succinyltransferase): odhB (LPC09_15170).
6. Enzyme N6-(dihydrolipoyl)lysine => Enzyme N6-(lipoyl)lysine. Enzyme N6-(dihydrolipoyl)lysine + NAD+ <=> Enzyme N6-(lipoyl)lysine + NADH + H+ (R07618, EC 1.8.1.4). Catalysed by dihydrolipoyl dehydrogenase: lpdA (LPC09_08800), lpdA (LPC09_16855).
* Alternative to steps 4-5: 2-Oxoglutarate <=> Succinyl-CoA. 2 Reduced ferredoxin + Succinyl-CoA + CO2 + 2 H+ <=> 2 Oxidized ferredoxin + 2-Oxoglutarate + CoA (R01197, EC 1.2.7.11, 1.2.7.3). Catalysed by 2-oxoglutarate/2-oxoacid ferredoxin oxidoreductase subunit alpha: LPC09_10090; 2-oxoglutarate/2-oxoacid ferredoxin oxidoreductase subunit beta: LPC09_10095.
7. Succinyl-CoA <=> Succinate. ATP + Succinate + CoA <=> ADP + Orthophosphate + Succinyl-CoA (R00405, EC 6.2.1.5). Catalysed by succinyl-CoA synthetase alpha subunit: sucD (LPC09_09620); succinyl-CoA synthetase beta subunit: sucC (LPC09_09615).
8. Succinate <=> Fumarate. Quinone + Succinate <=> Hydroquinone + Fumarate (R02164, EC 1.3.5.1). Catalysed by succinate dehydrogenase flavoprotein subunit: sdhA (LPC09_18575); succinate dehydrogenase iron-sulfur subunit: sdhB (LPC09_18570); succinate dehydrogenase cytochrome b subunit: LPC09_18580.
9. Fumarate <=> (S)-Malate. (S)-Malate <=> Fumarate + H2O (R01082, EC 4.2.1.2). Catalysed by fumarate hydratase, class I: LPC09_02610; fumarate hydratase, class II: fumC (LPC09_21110).
10. (S)-Malate => Oxaloacetate. (S)-Malate + NAD+ <=> Oxaloacetate + NADH + H+ (R00342, EC 1.1.1.37). Catalysed by malate dehydrogenase: mdh (LPC09_18805). Alternatively: (S)-Malate + Quinone <=> Oxaloacetate + Hydroquinone (R00361, EC 1.1.5.4). Catalysed by malate dehydrogenase (quinone): LPC09_21625.

[Reaction sequence 4]
1. D-Ribulose 5-phosphate + Formaldehyde <=> D-arabino-Hex-3-ulose 6-phosphate (R05338, EC 4.1.2.43). Catalysed by 3-hexulose-6-phosphate synthase: hxlA (LPC09_05550), hxlA (LPC09_12220).
2. D-arabino-Hex-3-ulose 6-phosphate <=> D-Fructose 6-phosphate (R05339, EC 5.3.1.27). Catalysed by 6-phospho-3-hexuloisomerase: hxlB (LPC09_12225).
3. D-Fructose 6-phosphate => D-Fructose 1,6-bisphosphate. Reaction R00756 (pfkA, LPC09_21250), as in step 3 of reaction sequence 2.
4. D-Fructose 1,6-bisphosphate <=> D-Glyceraldehyde 3-phosphate. Reaction R01068 (LPC09_24395, LPC09_15055), as in step 4 of reaction sequence 2.

[Reaction sequence 5]
1. Acetyl-CoA + Oxaloacetate <=> Citrate. Reaction R00351 (citZ), as in step 1 of reaction sequence 3.
2. Citrate => cis-Aconitate. Reaction R01325 (acnA), as in step 2 of reaction sequence 3.
3. cis-Aconitate => Isocitrate. Reaction R01900 (acnA), as in step 2 of reaction sequence 3.
4. Isocitrate => Glyoxylate. Isocitrate <=> Succinate + Glyoxylate (R00479, EC 4.1.3.1). Catalysed by isocitrate/methylisocitrate lyase: aceA (LPC09_04055).
5. Acetyl-CoA + Glyoxylate <=> (S)-Malate. (S)-Malate + CoA <=> Acetyl-CoA + H2O + Glyoxylate (R00472, EC 2.3.3.9). Catalysed by malate synthase: aceB (LPC09_04050).
6. (S)-Malate <=> Oxaloacetate. Reaction R00342 (mdh), as in step 10 of reaction sequence 3.

[Reaction sequence 6]
1. Glycine + Lipoylprotein <=> [Protein]-S8-aminomethyldihydrolipoyllysine + CO2 (R03425, EC 1.4.4.2). Catalysed by glycine cleavage system P protein (glycine dehydrogenase) subunit 1: gcvPA (LPC09_17160); glycine cleavage system P protein (glycine dehydrogenase) subunit 2: gcvPB (LPC09_17155).
2. [Protein]-S8-aminomethyldihydrolipoyllysine + Tetrahydrofolate <=> Dihydrolipoylprotein + 5,10-Methylenetetrahydrofolate + Ammonia (R04125, EC 2.1.2.10). Catalysed by glycine cleavage system T protein (aminomethyltransferase): gcvT (LPC09_17165).
3. Dihydrolipoylprotein => Lipoylprotein. Dihydrolipoylprotein + NAD+ <=> Lipoylprotein + NADH + H+ (R03815, EC 1.8.1.4). Catalysed by dihydrolipoyl dehydrogenase: lpdA.
4. From the substrate of step 2: Glycine + Tetrahydrofolate => Ammonia + 5,10-Methylenetetrahydrofolate. Glycine + Tetrahydrofolate + NAD+ <=> 5,10-Methylenetetrahydrofolate + Ammonia + CO2 + NADH + H+ (R01221, EC 1.4.1.27). Catalysed by glycine cleavage system P protein (glycine dehydrogenase) subunit 1: gcvPA; glycine cleavage system P protein (glycine dehydrogenase) subunit 2: gcvPB; dihydrolipoyl dehydrogenase: lpdA; glycine cleavage system T protein (aminomethyltransferase): gcvT; glycine cleavage system H protein: gcvH (LPC09_20955).

[Reaction sequence 7]
1. 3-Phospho-D-glycerate => 3-Phosphonooxypyruvate. 3-Phospho-D-glycerate + NAD+ <=> 3-Phosphonooxypyruvate + NADH + H+ (R01513, EC 1.1.1.95). Catalysed by D-3-phosphoglycerate dehydrogenase / 2-oxoglutarate reductase: LPC09_14250.
2. 3-Phosphonooxypyruvate => O-Phospho-L-serine. O-Phospho-L-serine + 2-Oxoglutarate <=> 3-Phosphonooxypyruvate + L-Glutamate (R04173, EC 2.6.1.52). Catalysed by phosphoserine aminotransferase: serC (LPC09_03870).
3. O-Phospho-L-serine => L-Serine. O-Phospho-L-serine + H2O <=> L-Serine + Orthophosphate (R00582, EC 3.1.3.3). Catalysed by phosphoserine phosphatase: LPC09_14815.

[Reaction sequence 8]
1. L-Serine => O-Acetyl-L-serine. L-Serine + Acetyl-CoA <=> O-Acetyl-L-serine + CoA (R00586, EC 2.3.1.30). Catalysed by serine O-acetyltransferase: cysE (LPC09_00610).
2. O-Acetyl-L-serine + Hydrogen sulfide => L-Cysteine. O-Acetyl-L-serine + Hydrogen sulfide <=> L-Cysteine + Acetate (R00897, EC 2.5.1.47). Catalysed by cysteine synthase: cysK (LPC09_00430), cysK (LPC09_19250), cysK (LPC09_26465).

[Reaction sequence 9]
1. Acetyl-CoA <=> Acetyl phosphate. Acetyl-CoA + Orthophosphate <=> CoA + Acetyl phosphate (R00230, EC 2.3.1.8). Catalysed by phosphate acetyltransferase: pta (LPC09_24650).
2. Acetyl phosphate <=> Acetate. ATP + Acetate <=> ADP + Acetyl phosphate (R00315, EC 2.7.2.1). Catalysed by acetate kinase: LPC09_18960.

[Reaction sequence 10 (genes listed for only part of it)]
1. Acetyl-CoA <=> Pyruvate. 2 Reduced ferredoxin + Acetyl-CoA + CO2 + 2 H+ <=> 2 Oxidized ferredoxin + Pyruvate + CoA (R01196, EC 1.2.7.11). Catalysed by 2-oxoglutarate/2-oxoacid ferredoxin oxidoreductase subunit alpha: LPC09_10090; 2-oxoglutarate/2-oxoacid ferredoxin oxidoreductase subunit beta: LPC09_10095.
2. Pyruvate => Phosphoenolpyruvate. ATP + Pyruvate + Orthophosphate <=> AMP + Phosphoenolpyruvate + Diphosphate (R00206, EC 2.7.9.1). Catalysed by pyruvate, orthophosphate dikinase: ppdK (LPC09_05310).
3. Phosphoenolpyruvate => Oxaloacetate. Orthophosphate + Oxaloacetate <=> H2O + Phosphoenolpyruvate + CO2 (R00345, EC 4.1.1.31). Catalysed by phosphoenolpyruvate carboxylase: ppc (LPC09_06675).
* Alternative to steps 2-3: Pyruvate => Oxaloacetate. ATP + Pyruvate + HCO3- <=> ADP + Orthophosphate + Oxaloacetate (R00344, EC 6.4.1.1). Catalysed by pyruvate carboxylase: pyc (LPC09_08925).
4. Oxaloacetate <=> (S)-Malate. Reaction R00342 (mdh), as in step 10 of reaction sequence 3.
5. (S)-Malate <=> Fumarate. Reaction R01082 (LPC09_02610, fumC), as in step 9 of reaction sequence 3.
6. Fumarate <=> Succinate. Reaction R02164 (sdhA, sdhB, LPC09_18580), as in step 8 of reaction sequence 3.
7. Succinate <=> Succinyl-CoA. Reaction R00405 (sucD, sucC), as in step 7 of reaction sequence 3.
8. Succinyl-CoA <=> 2-Oxoglutarate. Reaction R01197 (LPC09_10090, LPC09_10095), as in the alternative to steps 4-5 of reaction sequence 3.
9. 2-Oxoglutarate <=> Isocitrate. Reaction R00267 (icd), as in step 3 of reaction sequence 3.
10. Isocitrate => cis-Aconitate. Reaction R01900 (acnA), as in step 2 of reaction sequence 3.
11. cis-Aconitate => Citrate. Reaction R01325 (acnA), as in step 2 of reaction sequence 3.
12. Citrate => (3S)-Citryl-CoA. Reaction R01322. No gene is listed for this step.
13. (3S)-Citryl-CoA => Oxaloacetate + Acetyl-CoA. Reaction R00354. No gene is listed for this step.

[Reaction sequence 11 (genes listed for only part of it)]
1. D-Gluconic acid => 2-Dehydro-3-deoxy-D-gluconate. Reaction R01538. No gene is listed for this step.
2. 2-Dehydro-3-deoxy-D-gluconate => 2-Dehydro-3-deoxy-6-phospho-D-gluconate. ATP + 2-Dehydro-3-deoxy-D-gluconate <=> ADP + 2-Dehydro-3-deoxy-6-phospho-D-gluconate (R01541, EC 2.7.1.45). Catalysed by 2-dehydro-3-deoxygluconokinase: LPC09_05935.
3. 2-Dehydro-3-deoxy-6-phospho-D-gluconate <=> D-Glyceraldehyde 3-phosphate + Pyruvate (R05605, EC 4.1.2.14). Catalysed by 2-dehydro-3-deoxyphosphogluconate aldolase / (4S)-4-hydroxy-2-oxoglutarate aldolase: LPC09_05940.
4. D-Glyceraldehyde 3-phosphate <=> 3-Phospho-D-glyceroyl phosphate. Reaction R01061 (gap, LPC09_18755), as in step 6 of reaction sequence 2. Alternatively: Reaction R01063 (LPC09_18755), as in step 6 of reaction sequence 2.
5. 3-Phospho-D-glyceroyl phosphate <=> 3-Phospho-D-glycerate. Reaction R01512 (LPC09_21730), as in step 7 of reaction sequence 2.

[Reaction sequence 12]
1. Propanoyl-CoA => (S)-Methylmalonyl-CoA. ATP + Propanoyl-CoA + HCO3- <=> ADP + Orthophosphate + (S)-Methylmalonyl-CoA (R01859, EC 6.4.1.3). Catalysed by propionyl-CoA carboxylase beta subunit: LPC09_16780.
2. (S)-Methylmalonyl-CoA => (R)-Methylmalonyl-CoA. (R)-Methylmalonyl-CoA <=> (S)-Methylmalonyl-CoA (R02765, EC 5.1.99.1). Catalysed by methylmalonyl-CoA/ethylmalonyl-CoA epimerase: mce (LPC09_16785).
3. (R)-Methylmalonyl-CoA <=> Succinyl-CoA (R00833, EC 5.4.99.2). Catalysed by methylmalonyl-CoA mutase: scpA (LPC09_16830), LPC09_16835.

[Further reactions]
* Acetyl-CoA => Malonyl-CoA. ATP + Acetyl-CoA + HCO3- <=> ADP + Orthophosphate + Malonyl-CoA (R00742, EC 6.4.1.2). Catalysed by acetyl-CoA carboxylase, biotin carboxylase subunit: LPC09_14440, accC (LPC09_16965), accC (LPC09_24415); acetyl-CoA carboxylase carboxyl transferase subunit alpha: accA (LPC09_18845); acetyl-CoA carboxylase carboxyl transferase subunit beta: accD (LPC09_18850); acetyl-CoA carboxylase biotin carboxyl carrier protein: LPC09_14460, accB (LPC09_16970), accB (LPC09_24420).
* Crotonoyl-CoA <=> (S)-3-Hydroxybutanoyl-CoA. (S)-3-Hydroxybutanoyl-CoA <=> Crotonoyl-CoA + H2O (R03026, EC 4.2.1.150). Catalysed by short-chain-enoyl-CoA hydratase: LPC09_05700, LPC09_14435.
* (S)-3-Hydroxybutanoyl-CoA <=> Acetoacetyl-CoA. (S)-3-Hydroxybutanoyl-CoA + NAD+ <=> Acetoacetyl-CoA + NADH + H+ (R01975, EC 1.1.1.35). Catalysed by 3-hydroxyacyl-CoA dehydrogenase: LPC09_20975.
* Acetoacetyl-CoA <=> Acetyl-CoA. 2 Acetyl-CoA <=> CoA + Acetoacetyl-CoA (R00238, EC 2.3.1.9). Catalysed by acetyl-CoA C-acetyltransferase: LPC09_04410, LPC09_05840, LPC09_14605, LPC09_14615, LPC09_24525.
* (2S)-Ethylmalonyl-CoA <=> (2R)-Ethylmalonyl-CoA (R09979, EC 5.1.99.1). Catalysed by methylmalonyl-CoA/ethylmalonyl-CoA epimerase: mce.
* D-Erythrose 4-phosphate + Glycerone phosphate => Sedoheptulose 1,7-bisphosphate. Sedoheptulose 1,7-bisphosphate <=> Glycerone phosphate + D-Erythrose 4-phosphate (R01829, EC 4.1.2.13). Catalysed by fructose-bisphosphate aldolase, class II: LPC09_24395.
* Hydrogen peroxide => Oxygen. 2 Hydrogen peroxide <=> Oxygen + 2 H2O (R00009, EC 1.11.1.6). Catalysed by catalase: LPC09_03550, LPC09_10875.
* Glycine => L-Serine. 5,10-Methylenetetrahydrofolate + Glycine + H2O <=> Tetrahydrofolate + L-Serine (R00945, EC 2.1.2.1). Catalysed by glycine hydroxymethyltransferase: LPC09_24230.
* (S)-Malate <=> Pyruvate. (S)-Malate + NAD+ <=> Pyruvate + CO2 + NADH + H+ (R00214, EC 1.1.1.38). Catalysed by malate dehydrogenase (oxaloacetate-decarboxylating): LPC09_08600, LPC09_18860, LPC09_24915.
* Acetate => Acetyl-CoA. ATP + Acetate + CoA <=> AMP + Diphosphate + Acetyl-CoA (R00235, EC 6.2.1.1). Catalysed by acetyl-CoA synthetase: LPC09_19005, acsA (LPC09_19070).
* Formate + Tetrahydrofolate => 10-Formyltetrahydrofolate. Tetrahydrofolate + Formate + ATP <=> ADP + Orthophosphate + 10-Formyltetrahydrofolate (R00943, EC 6.3.4.3). Catalysed by formate--tetrahydrofolate ligase: LPC09_15595.
* 10-Formyltetrahydrofolate => 5,10-Methenyltetrahydrofolate. 5,10-Methenyltetrahydrofolate + H2O <=> 10-Formyltetrahydrofolate + H+ (R01655, EC 3.5.4.9). Catalysed by methylenetetrahydrofolate dehydrogenase (NADP+) / methenyltetrahydrofolate cyclohydrolase: folD (LPC09_16950).
* 5,10-Methenyltetrahydrofolate => 5,10-Methylenetetrahydrofolate. 5,10-Methylenetetrahydrofolate + NADP+ <=> 5,10-Methenyltetrahydrofolate + NADPH (R01220, EC 1.5.1.5). Catalysed by methylenetetrahydrofolate dehydrogenase (NADP+) / methenyltetrahydrofolate cyclohydrolase: folD.
* 3-Oxopropanoate => Acetyl-CoA. 3-Oxopropanoate + CoA + NAD+ <=> Acetyl-CoA + CO2 + NADH + H+ (R00705, EC 1.2.1.18, 1.2.1.27). Catalysed by malonate-semialdehyde dehydrogenase (acetylating) / methylmalonate-semialdehyde dehydrogenase: LPC09_06720.
* 3-Oxopropanoate => Acetyl-CoA. 3-Oxopropanoate + CoA + NADP+ <=> Acetyl-CoA + CO2 + NADPH + H+ (R00706, EC 1.2.1.18). Catalysed by malonate-semialdehyde dehydrogenase (acetylating) / methylmalonate-semialdehyde dehydrogenase: LPC09_06720.
* Oxaloacetate => Phosphoenolpyruvate. ATP + Oxaloacetate <=> ADP + Phosphoenolpyruvate + CO2 (R00341, EC 4.1.1.49). Catalysed by phosphoenolpyruvate carboxykinase (ATP): pckA (LPC09_19435).
* D-Ribose 5-phosphate <=> 5-Phospho-alpha-D-ribose 1-diphosphate. ATP + D-Ribose 5-phosphate <=> AMP + 5-Phospho-alpha-D-ribose 1-diphosphate (R01049, EC 2.7.6.1). Catalysed by ribose-phosphate pyrophosphokinase: LPC09_00310, LPC09_11865.
* (Z)-But-2-ene-1,2,3-tricarboxylate <=> (2S,3R)-3-Hydroxybutane-1,2,3-tricarboxylate. (2S,3R)-3-Hydroxybutane-1,2,3-tricarboxylate <=> (Z)-But-2-ene-1,2,3-tricarboxylate + H2O (R04425, EC 4.2.1.99). Catalysed by aconitate hydratase A / 2-methylisocitrate dehydratase: acnA.
* Pyruvate => Acetyl-CoA. Pyruvate + CoA + NAD+ <=> Acetyl-CoA + CO2 + NADH + H+ (R00209, EC 1.2.1.104). Catalysed by pyruvate dehydrogenase E1 component subunit alpha: pdhA (LPC09_08785); pyruvate dehydrogenase E1 component subunit beta: LPC09_08790; dihydrolipoyl dehydrogenase: lpdA; pyruvate dehydrogenase E2 component (dihydrolipoyllysine-residue acetyltransferase): LPC09_08795.
* (S)-3-Hydroxybutanoyl-CoA <=> Acetoacetyl-CoA. (S)-3-Hydroxybutanoyl-CoA + NADP+ <=> Acetoacetyl-CoA + NADPH + H+ (R01976, EC 1.1.1.157). Catalysed by 3-hydroxybutyryl-CoA dehydrogenase: LPC09_05695, LPC09_08215, LPC09_24520.
* 2-Oxoglutarate => Succinyl-CoA. 2-Oxoglutarate + CoA + NAD+ <=> Succinyl-CoA + CO2 + NADH + H+ (R08549, EC 1.2.1.105). Catalysed by 2-oxoglutarate dehydrogenase E1 component: sucA; dihydrolipoyl dehydrogenase: lpdA; 2-oxoglutarate dehydrogenase E2 component (dihydrolipoamide succinyltransferase): odhB.
* alpha-D-Glucose 6-phosphate <=> beta-D-Fructose 6-phosphate (R02740, EC 5.3.1.9). Catalysed by glucose-6-phosphate isomerase: LPC09_12190, LPC09_20385.
* L-Serine => Ammonia + Pyruvate. L-Serine <=> Pyruvate + Ammonia (R00220, EC 4.3.1.17, 4.3.1.19). Catalysed by L-serine dehydratase: sdaAB (LPC09_09495), sdaAA (LPC09_09500); threonine dehydratase: ilvA (LPC09_05565), ilvA (LPC09_15480).
* D-Gluconic acid => 6-Phospho-D-gluconate. ATP + D-Gluconic acid <=> ADP + 6-Phospho-D-gluconate (R01737, EC 2.7.1.12). Catalysed by gluconokinase: gntK (LPC09_14405).
* Formaldehyde => Formate. Formaldehyde + NAD+ + H2O <=> Formate + NADH + H+ (R00604, EC 1.2.1.46). Catalysed by glutathione-independent formaldehyde dehydrogenase: fdhA (LPC09_11780).
* Formaldehyde => Formate. S-(Hydroxymethyl)glutathione + NAD+ <=> S-Formylglutathione + NADH + H+ (R06983, EC 1.1.1.284). Catalysed by S-(hydroxymethyl)glutathione dehydrogenase / alcohol dehydrogenase: LPC09_05120, LPC09_14925.

Name of this pathway: Carbon metabolism - Metabacillus sp. B2-18
KEGG pathway mebz01200
Class: Pathway map

Carbon metabolism is the most basic aspect of life. This map presents an overall view of central carbon metabolism, where the number of carbons is shown for each compound denoted by a circle, excluding a cofactor (CoA, CoM, THF, or THMPT) that is replaced by an asterisk. The map contains carbon utilization pathways of glycolysis (map00010), pentose phosphate pathway (map00030), and citrate cycle (map00020), and six known carbon fixation pathways (map00710 and map00720) as well as some pathways of methane metabolism (map00680). The six carbon fixation pathways are: (1) reductive pentose phosphate cycle (Calvin cycle) in plants and cyanobacteria that perform oxygenic photosynthesis, (2) reductive citrate cycle in photosynthetic green sulfur bacteria and some chemolithoautotrophs, (3) 3-hydroxypropionate bi-cycle in photosynthetic green nonsulfur bacteria, two variants of 4-hydroxybutyrate pathways in Crenarchaeota called (4) hydroxypropionate-hydroxybutyrate cycle and (5) dicarboxylate-hydroxybutyrate cycle, and (6) reductive acetyl-CoA pathway in methanogenic bacteria.

[Modules complete in this genome]
* Serine biosynthesis, glycerate-3P => serine (M00020)
* Cysteine biosynthesis, serine => cysteine (M00021)
* Formaldehyde assimilation, ribulose monophosphate pathway (M00345)
* Citrate cycle, first carbon oxidation, oxaloacetate => 2-oxoglutarate (M00010)
* Citrate cycle, second carbon oxidation, 2-oxoglutarate => oxaloacetate (M00011)
* Glyoxylate cycle (M00012)
* Glycolysis, core module involving three-carbon compounds (M00002)
* Pentose phosphate pathway (Pentose phosphate cycle) (M00004)
* PRPP biosynthesis, ribose-5P => PRPP (M00005)
* Pentose phosphate pathway, oxidative phase, glucose-6P => ribulose-5P (M00006)
* Glycolysis (Embden-Meyerhof pathway), glucose => pyruvate (M00001)
* Pentose phosphate pathway, non-oxidative phase, fructose-6P => ribose-5P (M00007)
* Citrate cycle (TCA cycle, Krebs cycle) (M00009)
* Glycine cleavage system (M00621)
* Phosphate acetyltransferase-acetate kinase pathway, acetyl-CoA => acetate (M00579)
* CAM (Crassulacean acid metabolism), dark (M00168)
* Pyruvate oxidation, pyruvate => acetyl-CoA (M00307)
